# Biosynthesis of secondary metabolites - Streptomyces anulatus (part 2 of 3)
KEGG pathway sanl01110
Organism: Streptomyces anulatus (Prokaryotes > Bacteria > Actinomycetota > Streptomyces)
Derived from the reference map by orthology, which does not show that the pathway is active here.
Only part of this genome's gene assignments is listed here.

Further reactions:
- Malonyl-CoA <=> 3,5,7,9,11,13,15,17,19-Nonaoxo-eicosanoyl-[acp]. 10 Malonyl-CoA + Acyl-carrier protein <=> 3,5,7,9,11,13,15,17,19-Nonaoxo-eicosanoyl-[acp] + 10 CO2 + 10 CoA (R06643, EC 2.3.1.235, 2.3.1.-). Catalysed by minimal PKS ketosynthase (KS/KS alpha): KZO11_29480; minimal PKS chain-length factor (CLF/KS beta): KZO11_29485.
- 7,9,12-Decaketide intermediate 1 <=> 7,9,12-Decaketide intermediate 2. 7,9,12-Decaketide intermediate 1 + NADPH + H+ <=> 7,9,12-Decaketide intermediate 2 + NADP+ (R09263, EC 1.1.1.-). Catalysed by ketoreductase: fabG.
- 3,5,7,9,11,13,15,17,19-Nonaoxo-eicosanoyl-[acp] <=> 7,12-Decaketide intermediate 1. 3,5,7,9,11,13,15,17,19-Nonaoxo-eicosanoyl-[acp] <=> 7,12-Decaketide intermediate 1 + H2O (R09268, EC 4.2.1.-). Catalysed by C7-C12 aromatase (ARO/CYC): KZO11_29500.
- OPC8-CoA <=> trans-2-Enoyl-OPC8-CoA. OPC8-CoA + FAD <=> trans-2-Enoyl-OPC8-CoA + FADH2 (R07888, EC 1.3.3.6). Catalysed by acyl-CoA oxidase: KZO11_01635, KZO11_33840.
- 3-Oxo-OPC8-CoA <=> OPC6-CoA. OPC6-CoA + Acetyl-CoA <=> CoA + 3-Oxo-OPC8-CoA (R07891, EC 2.3.1.16). Catalysed by acetyl-CoA acyltransferase: KZO11_07605, KZO11_09295, KZO11_09105, KZO11_29930.
- OPC6-CoA <=> trans-2-Enoyl-OPC6-CoA. OPC6-CoA + FAD <=> trans-2-Enoyl-OPC6-CoA + FADH2 (R07892, EC 1.3.3.6). Catalysed by acyl-CoA oxidase: KZO11_01635, KZO11_33840.
- 3-Oxo-OPC6-CoA <=> OPC4-CoA. OPC4-CoA + Acetyl-CoA <=> CoA + 3-Oxo-OPC6-CoA (R07895, EC 2.3.1.16). Catalysed by acetyl-CoA acyltransferase: KZO11_07605, KZO11_09295, KZO11_09105, KZO11_29930.
- OPC4-CoA <=> trans-2-Enoyl-OPC4-CoA. OPC4-CoA + FAD <=> trans-2-Enoyl-OPC4-CoA + FADH2 (R07896, EC 1.3.3.6). Catalysed by acyl-CoA oxidase: KZO11_01635, KZO11_33840.
- 3-Oxo-OPC4-CoA <=> (+)-7-Isojasmonic acid CoA. (+)-7-Isojasmonic acid CoA + Acetyl-CoA <=> CoA + 3-Oxo-OPC4-CoA (R07899, EC 2.3.1.16). Catalysed by acetyl-CoA acyltransferase: KZO11_07605, KZO11_09295, KZO11_09105, KZO11_29930.
- Geranylgeranyl diphosphate <=> Prephytoene diphosphate. 2 Geranylgeranyl diphosphate <=> Diphosphate + Prephytoene diphosphate (R02065, EC 2.5.1.32). Catalysed by 15-cis-phytoene synthase: hpnD (KZO11_32855).
- Prephytoene diphosphate <=> 15-cis-Phytoene. Prephytoene diphosphate <=> Diphosphate + 15-cis-Phytoene (R04218, EC 2.5.1.32). Catalysed by 15-cis-phytoene synthase: hpnD.
- Acetyl-CoA <=> Acetoacetyl-CoA. 2 Acetyl-CoA <=> CoA + Acetoacetyl-CoA (R00238, EC 2.3.1.16, 2.3.1.9). Catalysed by acetyl-CoA C-acetyltransferase: KZO11_00585, KZO11_07605, KZO11_09295, KZO11_13655, KZO11_14855, KZO11_26335, KZO11_30435, KZO11_32715; acetyl-CoA acyltransferase: KZO11_07605, KZO11_09295, KZO11_09105, KZO11_29930.
- trans-Anhydromevalonate 5-phosphate <=> Isopentenyl phosphate. trans-Anhydromevalonate 5-phosphate <=> Isopentenyl phosphate + CO2 (R12895, EC 4.1.1.126). Catalysed by flavin prenyltransferase: KZO11_14915.
- Chorismate <=> 2-Amino-2-deoxyisochorismate. 2-Amino-2-deoxyisochorismate + L-Glutamate <=> Chorismate + L-Glutamine (R08956, EC 2.6.1.86). Catalysed by 2-amino-4-deoxychorismate synthase: KZO11_08155.
- Chorismate <=> Isochorismate (R01717, EC 5.4.4.2). Catalysed by isochorismate synthase: dhbC (KZO11_01050).
- 2-Phosphoglycolate <=> Glycolate. 2-Phosphoglycolate + H2O <=> Glycolate + Orthophosphate (R01334, EC 3.1.3.18). Catalysed by phosphoglycolate phosphatase: KZO11_20820.
- Glycolate + Oxygen <=> Glyoxylate + Hydrogen peroxide (R00475, EC 1.1.3.15). Catalysed by glycolate dehydrogenase FAD-linked subunit: KZO11_12755.
- Hydrogen peroxide <=> Oxygen. 2 Hydrogen peroxide <=> Oxygen + 2 H2O (R00009, EC 1.11.1.6). Catalysed by catalase: KZO11_25355, KZO11_27220, KZO11_30750.
- Glycine <=> L-Serine. 5,10-Methylenetetrahydrofolate + Glycine + H2O <=> Tetrahydrofolate + L-Serine (R00945, EC 2.1.2.1). Catalysed by glycine hydroxymethyltransferase: KZO11_26165, KZO11_26760.
- Glycine <=> Ammonia. Glycine + Tetrahydrofolate + NAD+ <=> 5,10-Methylenetetrahydrofolate + Ammonia + CO2 + NADH + H+ (R01221, EC 1.4.1.27). Catalysed by glycine cleavage system P protein (glycine dehydrogenase): gcvP (KZO11_04295); dihydrolipoyl dehydrogenase: lpdA (KZO11_08435); glycine cleavage system T protein (aminomethyltransferase): gcvT (KZO11_26770); glycine cleavage system H protein: gcvH (KZO11_26765).
- L-Prolyl-[pcp] <=> Pyrrole-2-carbonyl-[pcp]. L-Prolyl-[pcp] + 2 Electron-transferring flavoprotein <=> Pyrrole-2-carbonyl-[pcp] + 2 Reduced electron-transferring flavoprotein (R06747, EC 1.3.8.14). Catalysed by L-prolyl-PCP dehydrogenase: KZO11_19765.
- Demethylmenaquinol <=> Menaquinol. Demethylmenaquinol + S-Adenosyl-L-methionine <=> Menaquinol + S-Adenosyl-L-homocysteine (R09736, EC 2.1.1.163). Catalysed by demethylmenaquinone methyltransferase / 2-methoxy-6-polyprenyl-1,4-benzoquinol methylase: KZO11_21950.
- 4-Hydroxybenzoate + all-trans-Polyprenyl diphosphate <=> 4-Hydroxy-3-polyprenylbenzoate. all-trans-Polyprenyl diphosphate + 4-Hydroxybenzoate <=> 4-Hydroxy-3-polyprenylbenzoate + Diphosphate (R05000, EC 2.5.1.39). Catalysed by 4-hydroxybenzoate polyprenyltransferase: KZO11_14925.
- 4-Hydroxy-3-polyprenylbenzoate <=> 2-Polyprenylphenol. 2-Polyprenylphenol + CO2 <=> 4-Hydroxy-3-polyprenylbenzoate (R04985, EC 4.1.1.98). Catalysed by 4-hydroxy-3-polyprenylbenzoate decarboxylase: KZO11_14930; flavin prenyltransferase: KZO11_14915.
- 2-Methoxy-6-all-trans-polyprenyl-1,4-benzoquinol <=> 5-Methoxy-2-methyl-3-(all-trans-polyprenyl)benzene-1,4-diol. S-Adenosyl-L-methionine + 2-Methoxy-6-all-trans-polyprenyl-1,4-benzoquinol <=> S-Adenosyl-L-homocysteine + 5-Methoxy-2-methyl-3-(all-trans-polyprenyl)benzene-1,4-diol (R09737, EC 2.1.1.201). Catalysed by demethylmenaquinone methyltransferase / 2-methoxy-6-polyprenyl-1,4-benzoquinol methylase: KZO11_21950.
- D-Fructose 6-phosphate <=> D-Mannose 6-phosphate. D-Mannose 6-phosphate <=> D-Fructose 6-phosphate (R00772, EC 5.3.1.8). Catalysed by mannose-6-phosphate isomerase: manA (KZO11_13325); glucose/mannose-6-phosphate isomerase: KZO11_29700.
- D-Mannose 6-phosphate <=> D-Mannose 1-phosphate (R01818, EC 5.4.2.8). Catalysed by phosphomannomutase: KZO11_13340, KZO11_23710; mannose-1-phosphate guanylyltransferase / phosphomannomutase: KZO11_04345.
- D-Mannose 1-phosphate <=> GDP-mannose. GTP + D-Mannose 1-phosphate <=> Diphosphate + GDP-mannose (R00885, EC 2.7.7.13). Catalysed by mannose-1-phosphate guanylyltransferase: KZO11_13395; mannose-1-phosphate guanylyltransferase / phosphomannomutase: KZO11_04345.
- L-Galactose <=> L-Galactono-1,4-lactone. L-Galactose + NAD+ <=> L-Galactono-1,4-lactone + NADH + H+ (R07675, EC 1.1.1.122). Catalysed by D-threo-aldose 1-dehydrogenase: KZO11_03065.
- Deacetylcephalosporin C <=> O-Carbamoyl-deacetylcephalosporin C. Deacetylcephalosporin C + Carbamoyl phosphate <=> O-Carbamoyl-deacetylcephalosporin C + Orthophosphate (R05230, EC 2.1.3.7). Catalysed by hydroxymethyl cephem carbamoyltransferase: KZO11_35585.
- Anthranilate <=> Anthraniloyl-CoA. ATP + Anthranilate + CoA <=> AMP + Diphosphate + Anthraniloyl-CoA (R00982, EC 6.2.1.32). Catalysed by 2-aminobenzoate-CoA ligase: KZO11_29175.
- Indoleglycerol phosphate <=> Indole. Indoleglycerol phosphate <=> Indole + D-Glyceraldehyde 3-phosphate (R02340, EC 4.2.1.20). Catalysed by tryptophan synthase alpha chain: trpA; tryptophan synthase beta chain: trpB.
- L-Methionine <=> S-Adenosyl-L-methionine. Orthophosphate + Diphosphate + S-Adenosyl-L-methionine <=> ATP + L-Methionine + H2O (R00177, EC 2.5.1.6). Catalysed by S-adenosylmethionine synthetase: metK (KZO11_04725), KZO11_35695.
- L-4-Hydroxyphenylglycine + L-Arginine + L-Serine <=> Nocardicin G. 5 ATP + 3 L-4-Hydroxyphenylglycine + L-Arginine + L-Serine + H2O <=> 5 AMP + 5 Diphosphate + Nocardicin G + L-4-Hydroxyphenylglycyl-L-arginine (R10880). Catalysed by MbtH protein: KZO11_01025, KZO11_19595, KZO11_29745, KZO11_33170, KZO11_35495, KZO11_35590.
- 3-O-alpha-Mycarosylerythronolide B <=> Erythromycin D. dTDP-D-desosamine + 3-O-alpha-Mycarosylerythronolide B <=> Erythromycin D + dTDP (R05531, EC 2.4.1.278). Catalysed by 3-alpha-mycarosylerythronolide B desosaminyl transferase: KZO11_24460.
- O-Phospho-L-serine <=> N-[(2S)-2-Amino-2-carboxyethyl]-L-glutamate. O-Phospho-L-serine + L-Glutamate <=> N-[(2S)-2-Amino-2-carboxyethyl]-L-glutamate + Orthophosphate (R11705, EC 2.5.1.140). Catalysed by N-(2-amino-2-carboxyethyl)-L-glutamate synthase: KZO11_35515.
- Guanidinoproclavaminic acid <=> Proclavaminic acid. Guanidinoproclavaminic acid + H2O <=> Proclavaminic acid + Urea (R05357, EC 3.5.3.22). Catalysed by proclavaminate amidinohydrolase: speB (KZO11_35500).
- dTDP-3-methyl-4-oxo-2,6-dideoxy-D-glucose <=> dTDP-3-methyl-4-oxo-2,6-dideoxy-L-allose (R08934, EC 5.1.3.-). Catalysed by 5-epimerase: KZO11_29595.
- dTDP-3-N,N-dimethylamino-2,3,6-trideoxy-4-keto-D-glucose <=> dTDP-3-N,N-dimethylamino-4-oxo-2,3,6-trideoxy-L-allose (R11046, EC 5.1.3.-). Catalysed by 5-epimerase: KZO11_29595.
- L-Aspartate <=> (2S)-2-Nitrobutanedioate. L-Aspartate + 3 NADPH + 3 H+ + 3 Oxygen <=> (2S)-2-Nitrobutanedioate + 3 NADP+ + 4 H2O (R12907, EC 1.14.13.248). Catalysed by L-aspartate N-monooxygenase (nitrosuccinate-forming): KZO11_09805.
- (2S)-2-Nitrobutanedioate <=> Nitrite. (2S)-2-Nitrobutanedioate <=> Fumarate + Nitrite (R12947, EC 4.3.99.5). Catalysed by nitrosuccinate lyase: pcaB (KZO11_09810).
- 2-Hydroxy-5-methyl-1-naphthoate <=> 2,7-Dihydroxy-5-methyl-1-naphthoate. 2-Hydroxy-5-methyl-1-naphthoate + 2 Reduced ferredoxin + 2 H+ + Oxygen <=> 2,7-Dihydroxy-5-methyl-1-naphthoate + 2 Oxidized ferredoxin + H2O (R10796, EC 1.14.15.31). Catalysed by 2-hydroxy-5-methyl-1-naphthoate 7-hydroxylase: KZO11_21215, KZO11_32210.
- L-Lysine <=> N6-Hydroxy-L-lysine. L-Lysine + Oxygen + NADPH + H+ <=> N6-Hydroxy-L-lysine + NADP+ + H2O (R00448, EC 1.14.13.59). Catalysed by lysine N6-hydroxylase: KZO11_35730.
- Fe-coproporphyrin III <=> Heme. Fe-coproporphyrin III + 2 Hydrogen peroxide <=> Heme + 2 CO2 + 4 H2O (R11522, EC 1.3.98.5). Catalysed by hydrogen peroxide-dependent heme synthase: KZO11_29970.
- L-Arogenate <=> L-Phenylalanine. L-Arogenate <=> L-Phenylalanine + H2O + CO2 (R00691, EC 4.2.1.51). Catalysed by prephenate dehydratase: pheA.
- L-Lysine <=> Cadaverine. L-Lysine <=> Cadaverine + CO2 (R00462, EC 4.1.1.18). Catalysed by lysine decarboxylase: KZO11_11980.
- Cadaverine => N-Hydroxycadaverine. Cadaverine + FADH2 + Oxygen <=> N-Hydroxycadaverine + FAD + H2O (R13598, EC 1.14.13.-). Catalysed by putrescine/cadaverine/1,3-diaminopropane N-hydroxylase: KZO11_07490, KZO11_11985, KZO11_31345.
- L-Histidine => Hercynine. L-Histidine + 3 S-Adenosyl-L-methionine + H+ <=> Hercynine + 3 S-Adenosyl-L-homocysteine (R01169, EC 2.1.1.44). Catalysed by L-histidine Nalpha-methyltransferase: egtD (KZO11_35040).
- gamma-L-Glutamyl-L-cysteine + Hercynine => gamma-L-Glutamyl-S-(hercyn-2-yl)-L-cysteine S-oxide. Hercynine + gamma-L-Glutamyl-L-cysteine + Oxygen <=> gamma-L-Glutamyl-S-(hercyn-2-yl)-L-cysteine S-oxide + H2O (R11013, EC 1.14.99.50). Catalysed by gamma-glutamyl hercynylcysteine S-oxide synthase: egtB (KZO11_35050).
- trans,trans-Farnesyl diphosphate <=> di-trans,poly-cis-Undecaprenyl diphosphate. trans,trans-Farnesyl diphosphate + 8 Isopentenyl diphosphate <=> di-trans,poly-cis-Undecaprenyl diphosphate + 8 Diphosphate (R06447, EC 2.5.1.31). Catalysed by undecaprenyl diphosphate synthase: KZO11_10475.
- trans,trans-Farnesyl diphosphate <=> (1E,4S,5E,7R)-Germacra-1(10),5-dien-11-ol. trans,trans-Farnesyl diphosphate + H2O <=> (1E,4S,5E,7R)-Germacra-1(10),5-dien-11-ol + Diphosphate (R07647, EC 4.2.3.22). Catalysed by germacradienol/geosmin synthase: KZO11_00565.
- (1E,4S,5E,7R)-Germacra-1(10),5-dien-11-ol <=> Geosmin. (1E,4S,5E,7R)-Germacra-1(10),5-dien-11-ol + H2O <=> Geosmin + Acetone (R09487, EC 4.1.99.16). Catalysed by germacradienol/geosmin synthase: KZO11_00565.
- Acyl-carrier protein + Malonyl-CoA <=> Malonyl-[acyl-carrier protein]. Malonyl-CoA + Acyl-carrier protein <=> CoA + Malonyl-[acyl-carrier protein] (R01626, EC 2.3.1.39). Catalysed by [acyl-carrier-protein] S-malonyltransferase: KZO11_09620, KZO11_19605.
- Ultra-long-chain mono-unsaturated trans-2-enoyl-[acyl-carrier protein] <=> Ultra-long-chain mono-unsaturated acyl-[acyl-carrier protein]. Ultra-long-chain mono-unsaturated acyl-[acyl-carrier protein] + NAD+ <=> Ultra-long-chain mono-unsaturated trans-2-enoyl-[acyl-carrier protein] + NADH + H+ (R13269, EC 1.3.1.118). Catalysed by meromycolic acid enoyl-[acyl-carrier protein] reductase: fabI (KZO11_06595).
- Ultra-long-chain di-unsaturated trans-2-enoyl-[acyl-carrier protein] <=> Ultra-long-chain di-unsaturated acyl-[acyl-carrier protein]. Ultra-long-chain di-unsaturated acyl-[acyl-carrier protein] + NAD+ <=> Ultra-long-chain di-unsaturated trans-2-enoyl-[acyl-carrier protein] + NADH + H+ (R13273, EC 1.3.1.118). Catalysed by meromycolic acid enoyl-[acyl-carrier protein] reductase: fabI.
- Propanoyl-CoA + Malonyl-CoA <=> 3,5,7,9,11,13,15,17,19-Nonaoxo-henicosanoyl-[acp]. Propanoyl-CoA + 9 Malonyl-CoA + Acyl-carrier protein <=> 3,5,7,9,11,13,15,17,19-Nonaoxo-henicosanoyl-[acp] + 9 CO2 + 9 CoA (R06644, EC 2.3.1.-). Catalysed by minimal PKS ketosynthase (KS/KS alpha): KZO11_29480; minimal PKS chain-length factor (CLF/KS beta): KZO11_29485.
- 7,9,12-Decaketide intermediate 4 <=> 7,9,12-Decaketide intermediate 5. 7,9,12-Decaketide intermediate 4 + NADPH + H+ <=> 7,9,12-Decaketide intermediate 5 + NADP+ (R09264, EC 1.1.1.-). Catalysed by ketoreductase: fabG.
- Acetyl-CoA <=> Malonyl-CoA. ATP + Acetyl-CoA + HCO3- <=> ADP + Orthophosphate + Malonyl-CoA (R00742, EC 6.4.1.2). Catalysed by acetyl-CoA/propionyl-CoA/long-chain acyl-CoA carboxylase, biotin carboxylase, biotin carboxyl carrier protein: KZO11_23740.
- Acetaldehyde <=> Acetate. Acetaldehyde + NAD+ + H2O <=> Acetate + NADH + H+ (R00710, EC 1.2.1.3). Catalysed by aldehyde dehydrogenase (NAD+): KZO11_04680, KZO11_06005, KZO11_09260, KZO11_15580, KZO11_23695.
- Acetate <=> Acetyl-CoA. ATP + Acetate + CoA <=> AMP + Diphosphate + Acetyl-CoA (R00235, EC 6.2.1.1). Catalysed by acetyl-CoA synthetase: acs (KZO11_20330), KZO11_30695.
- Propanoyl-CoA + Acetyl-CoA <=> 2-Methylacetoacetyl-CoA. Propanoyl-CoA + Acetyl-CoA <=> CoA + 2-Methylacetoacetyl-CoA (R00927, EC 2.3.1.16). Catalysed by acetyl-CoA acyltransferase: KZO11_07605, KZO11_09295, KZO11_09105, KZO11_29930.
- cis-beta-D-Glucosyl-2-hydroxycinnamate <=> cis-2-Hydroxycinnamate. cis-beta-D-Glucosyl-2-hydroxycinnamate + H2O <=> cis-2-Hydroxycinnamate + D-Glucose (R04998, EC 3.2.1.21). Catalysed by beta-glucosidase: KZO11_21100, KZO11_27135; beta-glucosidase: KZO11_12045, KZO11_20640, KZO11_24755, KZO11_27130, KZO11_30195, KZO11_34745, KZO11_35805.
- Acetaldehyde <=> Acetate. Acetaldehyde + NADP+ + H2O <=> Acetate + NADPH + H+ (R00711, EC 1.2.1.-). Catalysed by aldehyde dehydrogenase: KZO11_36860.
- 3-Hydroxyhexadeca-4,6,8,10,12,14-hexaenoyl-[acp] <=> 1,3,5,7,9,11,13-Pentadecaheptaene. 3-Hydroxyhexadeca-4,6,8,10,12,14-hexaenoyl-[acp] <=> 1,3,5,7,9,11,13-Pentadecaheptaene + CO2 + Acyl-carrier protein (R11436). Catalysed by enediyne core biosynthesis thioesterase: KZO11_35235.
- Malonyl-CoA <=> Dodecanoyl-[acyl-carrier protein]. Malonyl-CoA + Acetyl-CoA <=> Dodecanoyl-[acyl-carrier protein] (R11671). Catalysed by 3-oxoacyl-[acyl-carrier protein] reductase: KZO11_00715, fabG (KZO11_04010), fabG (KZO11_06600), KZO11_06720, KZO11_09760, KZO11_14860, fabG (KZO11_19540), KZO11_20945, KZO11_28295, KZO11_30940, KZO11_31430, KZO11_35450; [acyl-carrier-protein] S-malonyltransferase: KZO11_09620, KZO11_19605.
- 7,9,12-Decaketide intermediate 3 <=> UWM6 (R09340). Catalysed by cyclase: KZO11_29475.
- UWM6 <=> Rabelomycin (R09341). Catalysed by bifunctional hydroxylase/dehydrase: KZO11_29470.
- Rabelomycin <=> 11-Deoxylandomycinone (R09346). Catalysed by bifunctional oxygenase/reductase: KZO11_29505.
- L-Aspartate <=> Oxaloacetate. L-Aspartate + 2-Oxoglutarate <=> Oxaloacetate + L-Glutamate (R00355, EC 2.6.1.1). Catalysed by aspartate aminotransferase: KZO11_22470.
- Phosphoenolpyruvate + Glycerone <=> Pyruvate + Glycerone phosphate (R01012, EC 2.7.1.121). Catalysed by phosphoenolpyruvate---glycerone phosphotransferase subunit DhaK: dhaK (KZO11_01510).
- Glycerone phosphate <=> sn-Glycerol 1-phosphate. sn-Glycerol 1-phosphate + NAD+ <=> Glycerone phosphate + NADH + H+ (R05679, EC 1.1.1.261). Catalysed by glycerol-1-phosphate dehydrogenase [NAD(P)+]: KZO11_32825.
- Glycerone phosphate <=> sn-Glycerol 1-phosphate. sn-Glycerol 1-phosphate + NADP+ <=> Glycerone phosphate + NADPH + H+ (R05680, EC 1.1.1.261). Catalysed by glycerol-1-phosphate dehydrogenase [NAD(P)+]: KZO11_32825.
- Pyruvate <=> Phosphoenolpyruvate. ATP + Pyruvate <=> ADP + Phosphoenolpyruvate (R00200, EC 2.7.1.40). Catalysed by pyruvate kinase: pyk (KZO11_07475), pyk (KZO11_26455).
- Pyruvate <=> Acetyl-CoA. Pyruvate + CoA + NAD+ <=> Acetyl-CoA + CO2 + NADH + H+ (R00209, EC 1.2.1.104). Catalysed by pyruvate dehydrogenase E1 component: aceE (KZO11_08450), aceE (KZO11_09480); dihydrolipoyl dehydrogenase: lpdA; pyruvate dehydrogenase E2 component (dihydrolipoyllysine-residue acetyltransferase): sucB (KZO11_08440).
- Pyruvate <=> Acetyl-CoA. 2 Reduced ferredoxin + Acetyl-CoA + CO2 + 2 H+ <=> 2 Oxidized ferredoxin + Pyruvate + CoA (R01196, EC 1.2.7.11). Catalysed by 2-oxoglutarate/2-oxoacid ferredoxin oxidoreductase subunit alpha: KZO11_22295; 2-oxoglutarate/2-oxoacid ferredoxin oxidoreductase subunit beta: KZO11_22290.
- Oxaloacetate <=> Phosphoenolpyruvate. GTP + Oxaloacetate <=> GDP + Phosphoenolpyruvate + CO2 (R00431, EC 4.1.1.32). Catalysed by phosphoenolpyruvate carboxykinase (GTP): KZO11_23985.
- Oxaloacetate <=> Phosphoenolpyruvate. ITP + Oxaloacetate <=> IDP + Phosphoenolpyruvate + CO2 (R00726, EC 4.1.1.32). Catalysed by phosphoenolpyruvate carboxykinase (GTP): KZO11_23985.
- 4-Coumarate <=> 4-Hydroxystyrene. 4-Coumarate <=> 4-Hydroxystyrene + CO2 (R02952, EC 4.1.1.102). Catalysed by flavin prenyltransferase: KZO11_14915.
- Sinapyl alcohol <=> Syringyl lignin (R03919, EC 1.11.1.21). Catalysed by catalase-peroxidase: katG (KZO11_03165).
- 3-Dimethylallyl-4-hydroxybenzoate + 3-Amino-4,7-dihydroxy-8-chlorocoumarin <=> Chlorobiocic acid. 3-Amino-4,7-dihydroxy-8-chlorocoumarin + 3-Dimethylallyl-4-hydroxybenzoate <=> Chlorobiocic acid (R06776). Catalysed by 8-demethylnovobiocic acid synthase: KZO11_24540.
- 3-Dimethylallyl-4-hydroxybenzoate + 3-Amino-4,7-dihydroxycoumarin <=> 8-Demethylnovobiocic acid. ATP + 3-Dimethylallyl-4-hydroxybenzoate + 3-Amino-4,7-dihydroxycoumarin <=> AMP + Diphosphate + 8-Demethylnovobiocic acid (R10453, EC 6.3.1.15). Catalysed by 8-demethylnovobiocic acid synthase: KZO11_24540.
- L-Tyrosine <=> 3,4-Dihydroxy-L-phenylalanine. L-Tyrosine + Oxygen <=> 3,4-Dihydroxy-L-phenylalanine + H2O (R00731, EC 1.14.18.1). Catalysed by tyrosinase: KZO11_24635, KZO11_36075.
- L-Tyrosine <=> 3-(4-Hydroxyphenyl)pyruvate. L-Tyrosine + 2-Oxoglutarate <=> 3-(4-Hydroxyphenyl)pyruvate + L-Glutamate (R00734, EC 2.6.1.1, 2.6.1.9). Catalysed by aspartate aminotransferase: KZO11_22470; histidinol-phosphate aminotransferase: cobC, KZO11_07820, hisC.
- Tyramine <=> Dopamine. Tyramine + Oxygen + NADH + H+ <=> Dopamine + NAD+ + H2O (R02383, EC 1.14.18.1). Catalysed by tyrosinase: KZO11_24635, KZO11_36075.
- 3-Methylpyrrole-2,4-dicarboxylic acid + 3-Amino-4,7-dihydroxycoumarin <=> 5-[[(4,7-Dihydroxy-2-oxo-2H-1-benzopyran-3-yl)amino]carbonyl]-4-methyl-1H-pyrrole-3-carboxylate. 3-Methylpyrrole-2,4-dicarboxylic acid + 3-Amino-4,7-dihydroxycoumarin + ATP <=> 5-[[(4,7-Dihydroxy-2-oxo-2H-1-benzopyran-3-yl)amino]carbonyl]-4-methyl-1H-pyrrole-3-carboxylate + AMP + Diphosphate (R06777). Catalysed by 8-demethylnovobiocic acid synthase: KZO11_24540.
- 5-[[(4,7-Dihydroxy-2-oxo-2H-1-benzopyran-3-yl)amino]carbonyl]-4-methyl-1H-pyrrole-3-carboxylate <=> Coumermic acid. 5-[[(4,7-Dihydroxy-2-oxo-2H-1-benzopyran-3-yl)amino]carbonyl]-4-methyl-1H-pyrrole-3-carboxylate + 3-Amino-4,7-dihydroxycoumarin + ATP + 2 S-Adenosyl-L-methionine <=> Coumermic acid + AMP + Diphosphate + 2 S-Adenosyl-L-homocysteine (R06778). Catalysed by 8-demethylnovobiocic acid synthase: KZO11_24540.
- Coniferyl alcohol <=> Guaiacyl lignin (R02596, EC 1.11.1.21). Catalysed by catalase-peroxidase: katG.
- 4-Coumaryl alcohol <=> p-Hydroxyphenyl lignin (R04007, EC 1.11.1.21). Catalysed by catalase-peroxidase: katG.
- Isopentenyl diphosphate + Geranyl diphosphate <=> 2-cis,6-trans-Farnesyl diphosphate. Geranyl diphosphate + Isopentenyl diphosphate <=> 2-cis,6-trans-Farnesyl diphosphate + Diphosphate (R08528, EC 2.5.1.68). Catalysed by short-chain Z-isoprenyl diphosphate synthase: KZO11_24220, KZO11_27040.
- Dimethylallyl diphosphate <=> tRNA containing 6-isopentenyladenosine. Dimethylallyl diphosphate + tRNA adenine <=> Diphosphate + tRNA containing 6-isopentenyladenosine (R01122, EC 2.5.1.75). Catalysed by tRNA dimethylallyltransferase: miaA (KZO11_28425).
- Dimethylallyl diphosphate <=> 1-Hydroxy-2-methyl-2-butenyl 4-diphosphate. Dimethylallyl diphosphate + 2 Oxidized ferredoxin + H2O <=> 1-Hydroxy-2-methyl-2-butenyl 4-diphosphate + 2 Reduced ferredoxin + 2 H+ (R08210, EC 1.17.7.4). Catalysed by 4-hydroxy-3-methylbut-2-en-1-yl diphosphate reductase: KZO11_24390.
- Chorismate <=> 3-[(1-Carboxyvinyl)oxy]benzoate. Chorismate <=> 3-[(1-Carboxyvinyl)oxy]benzoate + H2O (R10666, EC 4.2.1.151). Catalysed by chorismate dehydratase: KZO11_21895.
- 3-[(1-Carboxyvinyl)oxy]benzoate <=> 6-Amino-6-deoxyfutalosine. S-Adenosyl-L-methionine + 3-[(1-Carboxyvinyl)oxy]benzoate + H2O <=> 6-Amino-6-deoxyfutalosine + L-Methionine + HCO3- (R10667, EC 2.5.1.120). Catalysed by aminodeoxyfutalosine synthase: mqnE (KZO11_14900).
- Dehypoxanthine futalosine <=> Cyclic dehypoxanthine futalosine. Dehypoxanthine futalosine + S-Adenosyl-L-methionine <=> Cyclic dehypoxanthine futalosine + 5'-Deoxyadenosine + L-Methionine (R08588, EC 1.21.98.1). Catalysed by cyclic dehypoxanthinyl futalosine synthase: mqnC (KZO11_21905).
- Cyclic dehypoxanthine futalosine <=> 1,4-Dihydroxy-6-naphthoate. Cyclic dehypoxanthine futalosine <=> 1,4-Dihydroxy-6-naphthoate + Glycerone (R08589, EC 4.1.99.29). Catalysed by 5,8-dihydroxy-2-naphthoate synthase: KZO11_20840.
- Menaquinone <=> Menaquinol. Menaquinone + H+ + NADH <=> Menaquinol + NAD+ (R02964, EC 1.6.5.2). Catalysed by NAD(P)H dehydrogenase (quinone): wrbA (KZO11_15545); NAD(P)H dehydrogenase (quinone): KZO11_22280, KZO11_25690.
- 6-Amino-6-deoxyfutalosine <=> Futalosine. 6-Amino-6-deoxyfutalosine + H2O <=> Futalosine + Ammonia (R10695, EC 3.5.4.40). Catalysed by aminodeoxyfutalosine deaminase: KZO11_27875.
- Futalosine <=> Dehypoxanthine futalosine. Futalosine + H2O <=> Dehypoxanthine futalosine + Hypoxanthine (R08587, EC 3.2.2.26). Catalysed by futalosine hydrolase: KZO11_20845.
- (2S,3S)-2,3-Dihydro-2,3-dihydroxybenzoate <=> 2,3-Dihydroxybenzoate. (2S,3S)-2,3-Dihydro-2,3-dihydroxybenzoate + NAD+ <=> 2,3-Dihydroxybenzoate + NADH + H+ (R01505, EC 1.3.1.28). Catalysed by 2,3-dihydro-2,3-dihydroxybenzoate dehydrogenase: KZO11_01045.
- 2,3-Dihydroxybenzoate <=> Enterochelin. 6 ATP + 3 2,3-Dihydroxybenzoate + 3 L-Serine <=> Enterochelin + 6 AMP + 6 Diphosphate (R07644, EC 6.3.2.14). Catalysed by enterobactin synthetase component D / holo-[acyl-carrier protein] synthase: KZO11_35430; 2,3-dihydroxybenzoate---[aryl-carrier protein] ligase: KZO11_01055, KZO11_19365.
- Phylloquinol <=> Phylloquinone. Phylloquinone + NADH + H+ <=> Phylloquinol + NAD+ (R03816, EC 1.6.5.2). Catalysed by NAD(P)H dehydrogenase (quinone): wrbA; NAD(P)H dehydrogenase (quinone): KZO11_22280, KZO11_25690.
- L-Valine <=> 3-Methyl-2-oxobutanoic acid. L-Valine + Pyruvate <=> 3-Methyl-2-oxobutanoic acid + L-Alanine (R01215, EC 2.6.1.66). Catalysed by alanine-synthesizing transaminase: KZO11_07315, KZO11_24015.
- L-Valine <=> 3-Methyl-2-oxobutanoic acid. L-Valine + H2O + NAD+ <=> 3-Methyl-2-oxobutanoic acid + Ammonia + NADH + H+ (R01434, EC 1.4.1.23). Catalysed by valine dehydrogenase (NAD+): KZO11_16625.
- 2-Oxoglutarate <=> Succinyl-CoA. 2 Reduced ferredoxin + Succinyl-CoA + CO2 + 2 H+ <=> 2 Oxidized ferredoxin + 2-Oxoglutarate + CoA (R01197, EC 1.2.7.11, 1.2.7.3). Catalysed by 2-oxoglutarate/2-oxoacid ferredoxin oxidoreductase subunit alpha: KZO11_22295; 2-oxoglutarate/2-oxoacid ferredoxin oxidoreductase subunit beta: KZO11_22290.
- 2-Oxoglutarate <=> Succinyl-CoA. 2-Oxoglutarate + CoA + NAD+ <=> Succinyl-CoA + CO2 + NADH + H+ (R08549, EC 1.2.1.105). Catalysed by dihydrolipoyl dehydrogenase: lpdA; multifunctional 2-oxoglutarate metabolism enzyme: KZO11_25830.
- L-Glutamate <=> 2-Oxoglutarate. 2 L-Glutamate + NADP+ <=> L-Glutamine + 2-Oxoglutarate + NADPH + H+ (R00114, EC 1.4.1.13). Catalysed by glutamate synthase (NADPH) large chain: gltB (KZO11_07660); glutamate synthase (NADPH) small chain: KZO11_07655.
- L-Glutamate <=> L-Glutamyl 5-phosphate. ATP + L-Glutamate <=> ADP + L-Glutamyl 5-phosphate (R00239, EC 2.7.2.11). Catalysed by glutamate 5-kinase: proB (KZO11_10780).
- L-Glutamate <=> N-Acetyl-L-glutamate. Acetyl-CoA + L-Glutamate <=> CoA + N-Acetyl-L-glutamate (R00259, EC 2.3.1.1). Catalysed by amino-acid N-acetyltransferase: KZO11_15350; glutamate N-acetyltransferase / amino-acid N-acetyltransferase: argJ (KZO11_05245); N-acetylglutamate synthase: KZO11_24945.
- N-Acetyl-L-glutamate <=> N-Acetyl-L-glutamate 5-phosphate. ATP + N-Acetyl-L-glutamate <=> ADP + N-Acetyl-L-glutamate 5-phosphate (R02649, EC 2.7.2.8). Catalysed by acetylglutamate kinase: argB (KZO11_05240).
- L-Glutamate + L-Aspartate 4-semialdehyde <=> 2-Oxoglutarate + L-2,4-Diaminobutanoate (R06977, EC 2.6.1.76). Catalysed by diaminobutyrate-2-oxoglutarate transaminase: ectB (KZO11_06860), KZO11_28465.
- Links L-2,4-Diaminobutanoate and 1,3-Diaminopropane. L-2,4-Diaminobutanoate <=> 1,3-Diaminopropane + CO2 (R07650, EC 4.1.1.86). Catalysed by L-2,4-diaminobutyrate decarboxylase: KZO11_31340.
- Uroporphyrinogen I <=> Coproporphyrinogen I. Uroporphyrinogen I <=> Coproporphyrinogen I + 4 CO2 (R04972, EC 4.1.1.37). Catalysed by uroporphyrinogen decarboxylase: hemE.
- Coproporphyrinogen III <=> Coproporphyrin III. Coproporphyrinogen III + 3 Oxygen <=> Coproporphyrin III + 3 Hydrogen peroxide (R04178, EC 1.3.3.15). Catalysed by protoporphyrinogen/coproporphyrinogen III oxidase: hemG.
- Protoporphyrin <=> Magnesium protoporphyrin. ATP + Protoporphyrin + Magnesium cation + H2O <=> ADP + Orthophosphate + Magnesium protoporphyrin + 2 H+ (R03877, EC 6.6.1.1). Catalysed by magnesium chelatase subunit D: KZO11_06815.
- Heme <=> Heme O. Heme + H2O + trans,trans-Farnesyl diphosphate <=> Heme O + Diphosphate (R07411, EC 2.5.1.141). Catalysed by heme o synthase: KZO11_07110.
- Heme O <=> Heme A. Heme O + H2O + 2 Acceptor <=> Heme A + 2 Reduced acceptor (R07412, EC 1.17.99.9). Catalysed by heme a synthase: KZO11_07095.
- Heme <=> Biliverdin. Heme + 6 Reduced ferredoxin + 3 Oxygen + 6 H+ <=> Biliverdin + Fe2+ + CO + 6 Oxidized ferredoxin + 3 H2O (R11579, EC 1.14.15.20). Catalysed by heme oxygenase (biliverdin-producing, ferredoxin): KZO11_08885.
- 3-Phospho-D-glycerate <=> 3-Phospho-D-glyceroyl phosphate. ATP + 3-Phospho-D-glycerate <=> ADP + 3-Phospho-D-glyceroyl phosphate (R01512, EC 2.7.2.3). Catalysed by phosphoglycerate kinase: KZO11_07185.
- 3-Phospho-D-glycerate <=> 3-Phosphonooxypyruvate. 3-Phospho-D-glycerate + NAD+ <=> 3-Phosphonooxypyruvate + NADH + H+ (R01513, EC 1.1.1.95). Catalysed by D-3-phosphoglycerate dehydrogenase / 2-oxoglutarate reductase: serA (KZO11_27020), KZO11_37440.
- L-Serine <=> Pyruvate. L-Serine <=> Pyruvate + Ammonia (R00220, EC 4.3.1.17, 4.3.1.19). Catalysed by L-serine dehydratase: KZO11_26755; threonine dehydratase: ilvA (KZO11_23915).
- L-Serine <=> O-Phospho-L-serine. O-Phospho-L-serine + H2O <=> L-Serine + Orthophosphate (R00582, EC 3.1.3.3). Catalysed by phosphoserine phosphatase: serB (KZO11_06565).
- O-Phospho-L-serine <=> 3-Phosphonooxypyruvate. O-Phospho-L-serine + 2-Oxoglutarate <=> 3-Phosphonooxypyruvate + L-Glutamate (R04173, EC 2.6.1.52). Catalysed by phosphoserine aminotransferase: serC (KZO11_21210).
- L-Serine <=> L-Cysteine. L-Serine + Hydrogen sulfide <=> L-Cysteine + H2O (R00891, EC 4.2.1.22). Catalysed by cystathionine beta-synthase: KZO11_13645.
- L-Serine <=> L-Cystathionine. L-Serine + L-Homocysteine <=> L-Cystathionine + H2O (R01290, EC 4.2.1.22). Catalysed by cystathionine beta-synthase: KZO11_13645.
- L-Cystathionine <=> L-Cysteine. L-Cystathionine + H2O <=> L-Cysteine + Ammonia + 2-Oxobutanoate (R01001, EC 4.4.1.1). Catalysed by cystathionine gamma-lyase: KZO11_17900.
- L-Cystathionine <=> L-Homocysteine. L-Cystathionine + H2O <=> L-Homocysteine + Ammonia + Pyruvate (R01286, EC 4.4.1.13). Catalysed by cysteine-S-conjugate beta-lyase: KZO11_19235.
- L-Homocysteine <=> L-Methionine. 5-Methyltetrahydrofolate + L-Homocysteine <=> Tetrahydrofolate + L-Methionine (R00946, EC 2.1.1.13). Catalysed by 5-methyltetrahydrofolate--homocysteine methyltransferase: metH (KZO11_05700).
- 2-(2'-Methylthio)ethylmalic acid <=> 3-(2'-Methylthio)ethylmalic acid (R08620, EC 4.2.1.170). Catalysed by 3-isopropylmalate/(R)-2-methylmalate dehydratase large subunit: leuC.
- 2-Oxo-5-methylthiopentanoic acid <=> Homomethionine. 2-Oxo-5-methylthiopentanoic acid + L-Amino acid <=> Homomethionine + 2-Oxo acid (R08622, EC 2.6.1.-). Catalysed by branched-chain amino acid aminotransferase: KZO11_05070, KZO11_27080.
- L-Homocysteine <=> L-Methionine. 5-Methyltetrahydropteroyltri-L-glutamate + L-Homocysteine <=> Tetrahydropteroyltri-L-glutamate + L-Methionine (R04405, EC 2.1.1.14). Catalysed by 5-methyltetrahydropteroyltriglutamate--homocysteine methyltransferase: metE (KZO11_31330).
- L-Homocysteine <=> L-Methionine. S-Methyl-L-methionine + L-Homocysteine <=> 2 L-Methionine (R11063, EC 2.1.1.10). Catalysed by homocysteine S-methyltransferase: mmuM (KZO11_29115).
- D-Glycerate <=> 2-Phospho-D-glycerate. D-Glycerate + ATP <=> 2-Phospho-D-glycerate + ADP (R08572, EC 2.7.1.165). Catalysed by glycerate 2-kinase: KZO11_09560, KZO11_31555, KZO11_35115.
- 2-Phospho-D-glycerate <=> Phosphoenolpyruvate. 2-Phospho-D-glycerate <=> Phosphoenolpyruvate + H2O (R00658, EC 4.2.1.11). Catalysed by enolase 1/2/3: eno (KZO11_01110), eno (KZO11_13715).
- 2-Phospho-D-glycerate <=> 3-Phospho-D-glycerate (R01518, EC 5.4.2.11). Catalysed by 2,3-bisphosphoglycerate-dependent phosphoglycerate mutase: KZO11_15925; 2,3-bisphosphoglycerate-dependent phosphoglycerate mutase: KZO11_12520.
- Ammonia <=> L-Glutamine. L-Glutamine + H2O <=> L-Glutamate + Ammonia (R00256, EC 3.5.1.2, 6.3.5.5). Catalysed by glutaminase: glsA (KZO11_00885), KZO11_10360; carbamoyl-phosphate synthase large subunit: carB; carbamoyl-phosphate synthase small subunit: carA; phosphoribosylformylglycinamidine synthase subunit PurQ / glutaminase: purQ (KZO11_16675).
- Acarbose <=> Acarbose 7IV-phosphate. ATP + Acarbose <=> ADP + Acarbose 7IV-phosphate (R11184, EC 2.7.1.187). Catalysed by acarbose 7IV-phosphotransferase: KZO11_02960.
- L-Proline <=> (S)-1-Pyrroline-5-carboxylate. L-Proline + NAD+ <=> (S)-1-Pyrroline-5-carboxylate + NADH + H+ (R01248, EC 1.5.1.2). Catalysed by pyrroline-5-carboxylate reductase: proC (KZO11_15220).
- L-Proline <=> (S)-1-Pyrroline-5-carboxylate. L-Proline + NADP+ <=> (S)-1-Pyrroline-5-carboxylate + NADPH + H+ (R01251, EC 1.5.1.2). Catalysed by pyrroline-5-carboxylate reductase: proC.
- L-Proline <=> (S)-1-Pyrroline-5-carboxylate. L-Proline + Quinone <=> (S)-1-Pyrroline-5-carboxylate + Hydroquinone (R01253, EC 1.5.5.2). Catalysed by proline dehydrogenase: KZO11_27050.
- ATP + Glycerol <=> ADP + sn-Glycerol 3-phosphate (R00847, EC 2.7.1.30). Catalysed by glycerol kinase: glpK (KZO11_02895), glpK (KZO11_05715).
- Links sn-Glycerol 3-phosphate and Glycerol. sn-Glycerol 3-phosphate + H2O <=> Glycerol + Orthophosphate (R00841, EC 3.1.3.21). Catalysed by glycerol-1-phosphatase: KZO11_06450.
